Histidine metabolism in an organism or community that the file does not name
Subsystem of unknown_taxon_SEED_model (freiburgermsu/CommScores), a genome-scale metabolic model of an organism or community that the file does not name. It holds 16 reactions and 73 genes.
The model file names no subsystems; reactions are grouped by the subsystem or pathway that their identifiers have in BiGG, VMH, KEGG or MetaCyc, so a group may be only a fragment of its pathway.

1. 5-Amino-2-oxopentanoate:2-oxoglutarate aminotransferase, EC 2.6.1.9
   2-Oxoglutarate + L-histidinol-phosphate ⇌ L-Glutamate + imidazole acetol-phosphate  (cytosol)
   Genes: (PAr_S19_assembly.RAST.CDS.2359 or PAr_S19_assembly.RAST.CDS.2359_mRNA or PAr_S19_assembly.RAST.CDS.916 or PAr_S19_assembly.RAST.CDS.916_mRNA) and (PAr_S19_assembly.RAST.CDS.3390 or PAr_S19_assembly.RAST.CDS.3390_mRNA)

2. N-Formyl-L-glutamate amidohydrolase, EC 3.5.1.68
   H2O + N-Formyl-L-glutamate ⇌ L-Glutamate + Formate  (cytosol)
   Genes: PAr_S19_assembly.RAST.CDS.2804 or PAr_S19_assembly.RAST.CDS.2804_mRNA

3. 1 5 phospho D ribosyl ATP diphosphate phospho alpha D ribosyl transferase, EC 2.4.2.17
   ATP + PRPP → PPi + H+ + Phosphoribosyl-ATP  (cytosol)
   Genes: (PAr_S19_assembly.RAST.CDS.4262 or PAr_S19_assembly.RAST.CDS.4262_mRNA) or PAr_S19_assembly.RAST.CDS.918

4. Phosphoribosyl-ATP pyrophosphohydrolase, EC 3.6.1.31
   H2O + Phosphoribosyl-ATP → PPi + 2 H+ + Phosphoribosyl-AMP  (cytosol)
   Genes: PAr_S19_assembly.RAST.CDS.2789 or PAr_S19_assembly.RAST.CDS.2789_mRNA

5. 1-(5-phospho-D-ribosyl)-AMP 1,6-hydrolase, EC 3.5.4.19
   H2O + Phosphoribosyl-AMP ⇌ phosphoribosylformiminoaicar-phosphate  (cytosol)
   Genes: PAr_S19_assembly.RAST.CDS.2788 or PAr_S19_assembly.RAST.CDS.2788_mRNA

6. N 5 Phospho D ribosylformimino 5 amino 1 5 phospho D ribosyl 4 imidazolecarboxamide ketol isomerase, EC 5.3.1.16
   H+ + phosphoribosylformiminoaicar-phosphate ⇌ phosphoribulosylformimino-AICAR-phosphate  (cytosol)
   Genes: PAr_S19_assembly.RAST.CDS.2845 or PAr_S19_assembly.RAST.CDS.2845_mRNA

7. Imidazole-glycerol-3-phosphate synthase, EC 2.4.2.-, 4.1.3.-, 4.3.2.10
   L-Glutamine + phosphoribulosylformimino-AICAR-phosphate → L-Glutamate + 2 H+ + D-erythro-imidazol-glycerol-phosphate + AICAR  (cytosol)
   Genes: (PAr_S19_assembly.RAST.CDS.2844 or PAr_S19_assembly.RAST.CDS.2844_mRNA) and (PAr_S19_assembly.RAST.CDS.2847 or PAr_S19_assembly.RAST.CDS.2847_mRNA) and PAr_S19_assembly.RAST.CDS.2844

8. D-erythro-1-(Imidazol-4-yl)glycerol 3-phosphate hydro-lyase, EC 4.2.1.19
   D-erythro-imidazol-glycerol-phosphate → H2O + imidazole acetol-phosphate  (cytosol)
   Genes: PAr_S19_assembly.RAST.CDS.2848 or PAr_S19_assembly.RAST.CDS.2848_mRNA

9. L-Histidinol-phosphate phosphohydrolase, EC 3.1.3.15
   H2O + L-histidinol-phosphate → Phosphate + L-Histidinol  (cytosol)
   Genes: PAr_S19_assembly.RAST.CDS.1123

10. L-Histidinol:NAD+ oxidoreductase, EC 1.1.1.23
   NAD + L-Histidinol ⇌ NADH + H+ + L-Histidinal  (cytosol)
   Genes: PAr_S19_assembly.RAST.CDS.917 or PAr_S19_assembly.RAST.CDS.917_mRNA

11. L-Histidinal:NAD+ oxidoreductase, EC 1.1.1.23
   H2O + NAD + L-Histidinal → NADH + 2 H+ + L-Histidine  (cytosol)
   Genes: PAr_S19_assembly.RAST.CDS.917 or PAr_S19_assembly.RAST.CDS.917_mRNA

12. L histidine ammonia lyase urocanate forming, EC 4.3.1.3
   L-Histidine → NH3 + Urocanate  (cytosol)
   Genes: PAr_S19_assembly.RAST.CDS.2352 or PAr_S19_assembly.RAST.CDS.2352_mRNA or PAr_S19_assembly.RAST.CDS.2806 or PAr_S19_assembly.RAST.CDS.2806_mRNA or PAr_S19_assembly.RAST.CDS.2807 or PAr_S19_assembly.RAST.CDS.2807_mRNA

13. 4,5-Dihydro-4-oxo-5-imidazolepropanoate hydro-lyase, EC 4.2.1.49
   H+ + 4-Imidazolone-5-propanoate ⇌ H2O + Urocanate  (cytosol)
   Genes: PAr_S19_assembly.RAST.CDS.2812 or PAr_S19_assembly.RAST.CDS.2812_mRNA

14. 4-imidazolone-5-propanoate amidohydrolase, EC 3.5.2.7
   H2O + H+ + 4-Imidazolone-5-propanoate → N-Formimino-L-glutamate  (cytosol)
   Genes: PAr_S19_assembly.RAST.CDS.2805 or PAr_S19_assembly.RAST.CDS.2805_mRNA

15. N-Formimino-L-glutamate iminohydrolase, EC 3.5.3.13
   H2O + N-Formimino-L-glutamate ⇌ NH3 + N-Formyl-L-glutamate  (cytosol)
   Genes: PAr_S19_assembly.RAST.CDS.2815 or PAr_S19_assembly.RAST.CDS.2815_mRNA

16. Imidazole acetaldehyde:NAD+ oxidoreductase, EC 1.2.1.3
   H2O + NAD + Imidazole acetaldehyde → NADH + 2 H+ + 4-Imidazoleacetate  (cytosol)
   Genes: PAr_S19_assembly.RAST.CDS.1313 or PAr_S19_assembly.RAST.CDS.1313_mRNA or PAr_S19_assembly.RAST.CDS.1517 or PAr_S19_assembly.RAST.CDS.1898 or PAr_S19_assembly.RAST.CDS.1898_mRNA or PAr_S19_assembly.RAST.CDS.1969 or PAr_S19_assembly.RAST.CDS.1969_mRNA or PAr_S19_assembly.RAST.CDS.1982 or PAr_S19_assembly.RAST.CDS.1982_mRNA or PAr_S19_assembly.RAST.CDS.2177 or PAr_S19_assembly.RAST.CDS.2177_mRNA or PAr_S19_assembly.RAST.CDS.2298 or PAr_S19_assembly.RAST.CDS.2298_mRNA or PAr_S19_assembly.RAST.CDS.2420 or PAr_S19_assembly.RAST.CDS.2420_mRNA or PAr_S19_assembly.RAST.CDS.269 or PAr_S19_assembly.RAST.CDS.269_mRNA or PAr_S19_assembly.RAST.CDS.389 or PAr_S19_assembly.RAST.CDS.389_mRNA or PAr_S19_assembly.RAST.CDS.4050 or PAr_S19_assembly.RAST.CDS.4050_mRNA or PAr_S19_assembly.RAST.CDS.4108 or PAr_S19_assembly.RAST.CDS.4108_mRNA or PAr_S19_assembly.RAST.CDS.4779 or PAr_S19_assembly.RAST.CDS.4779_mRNA or PAr_S19_assembly.RAST.CDS.4979 or PAr_S19_assembly.RAST.CDS.4979_mRNA or PAr_S19_assembly.RAST.CDS.4988 or PAr_S19_assembly.RAST.CDS.4988_mRNA or PAr_S19_assembly.RAST.CDS.5085 or PAr_S19_assembly.RAST.CDS.5085_mRNA or PAr_S19_assembly.RAST.CDS.5422 or PAr_S19_assembly.RAST.CDS.5422_mRNA or PAr_S19_assembly.RAST.CDS.5792 or PAr_S19_assembly.RAST.CDS.5792_mRNA